One subsystem of EMBL GEMs Nitrosospira multiformis Nl1, a genome-scale metabolic model of Nitrosospira multiformis Nl1: 3 reactions.
The model file names no subsystems; reactions are grouped by the subsystem or pathway that their identifiers have in BiGG, VMH, KEGG or MetaCyc, so a group may be only a fragment of its pathway.

1. 4 carboxy 2 hydroxymuconate 6 semialdehyde dehydrogenase, EC 1.2.1.60
   H2O + NAD+ + 2-Hydroxy-5-carboxymethylmuconate-Semialdehyde => 2 H+ + NADH + 5-Carboxymethyl-2-hydroxymuconate  (cytosol)

2. 5 carboxymethyl 2 hydroxymuconate delta isomerase, EC 5.3.3.10
   5-Carboxymethyl-2-hydroxymuconate => 5-Carboxy-2-oxohept-3-enedioate  (cytosol)

3. 5 carboxy 2 oxohept 3 enedioate decarboxylation
   H+ + 5-Carboxy-2-oxohept-3-enedioate => CO2 + 2-Hydroxyhepta-2-4-dienedioate  (cytosol)

Subsystem: Tyrosine metabolism